ROS detoxification in Helicobacter pylori NQ4060
Subsystem of AGORA2 Helicobacter pylori NQ4060, a genome-scale metabolic model of Helicobacter pylori NQ4060, version 2.01. It holds 3 reactions and 8 genes.
Reactions are grouped by the subsystem they have in other AGORA2 strains.

1. Superoxide Dismutase, EC 1.15.1.1
   2 H+ + 2 superoxide => Hydrogen peroxide + O2  (cytoplasm)
   Genes: WP_000494629.1 or HPNQ4060_RS00240

2. hydrogen peroxide reductase (thioredoxin), EC 1.11.1.7
   Hydrogen peroxide + Reduced thioredoxin => 2 H2O + Oxidized thioredoxin  (cytoplasm)
   Genes: HPNQ4060_RS00445 or HPNQ4060_RS01655

3. Hydrogen-Peroxide:Hydrogen-Peroxide Oxidoreductase Ec:1.11.1.6
   2 Hydrogen peroxide => 2 H2O + O2  (cytoplasm)
   Genes: HPNQ4060_RS07370 or HPNQ4060_RS00305 or WP_000247307.1 or WP_000719568.1 or WP_000247307.1 or WP_000719568.1 or HPNQ4060_RS07370 or HPNQ4060_RS00305